Plant polysaccharide degradation in Enterococcus faecium UAA1022
Subsystem of AGORA2 Enterococcus faecium UAA1022, a genome-scale metabolic model of Enterococcus faecium UAA1022, version 2.01. It holds 7 reactions and 3 genes.

1. arabinotriose arabinosidase (ARABASE3e), EC 3.2.1.55
   Arabinotriose + 2 H2O => 3 L-arabinose  (extracellular space)
   Genes: U9S_RS14605 or U9S_RS14580
   MetaNetX MNXR80461

2. a-galactosidase (melibiose) (GALS3), EC 3.2.1.22
   H2O + Melibiose => D-Galactose + D-glucose  (cytosol)
   Genes: U9S_RS07210
   MetaNetX MNXR93706

3. a-galactosidase (stachyose) (STYSGH), EC 3.2.1.22
   H2O + Stachyose <=> D-Galactose + Raffinose  (cytosol)
   Genes: U9S_RS07210
   MetaNetX MNXR35877

4. Raffinose galactohydrolase (RAFGH), EC 3.2.1.22
   H2O + Raffinose => D-Galactose + Sucrose  (cytosol)
   Genes: U9S_RS07210
   MetaNetX MNXR32322

5. Beta-2-1 fructan degradation, extracellular (KESTOASEe), EC 3.2.1.65
   2 H2O + Kestose (2 fru, 1 glc inulin-type fructo-oligosaccharide) => 2 D-Fructose + D-glucose  (extracellular space)

6. Beta-2-1 fructan degradation, extracellular (KESTOPTASEe), EC 3.2.1.65
   4 H2O + Kestopentaose (4 fru, 1 glc inulin-type fructo-oligosaccharide) => 4 D-Fructose + D-glucose  (extracellular space)

7. Beta-2-1 fructan degradation, extracellular (KESTOTTRASEe), EC 3.2.1.65
   3 H2O + Kestotetraose (3 fru, 1 glc inulin-type fructo-oligosaccharide) => 3 D-Fructose + D-glucose  (extracellular space)